lane122s000605_bin.2.o (franciscozorrilla/soil_auxo): Arginine and proline metabolism
Organism: an organism or community that the file does not name
31 reactions and 30 genes.
The model file names no subsystems; reactions are grouped by the subsystem or pathway that their identifiers have in BiGG, VMH, KEGG or MetaCyc, so a group may be only a fragment of its pathway.

1. Acetylornithine deacetylase, EC 3.5.1.14, 3.5.1.16
   N2-Acetyl-L-ornithine + H2O -> Acetate + Ornithine  (cytosol)
   Genes: k141_10551_flag_1_multi_5_0000_len_6335_2

2. Ornithine carbamoyltransferase, EC 2.1.3.3
   Carbamoyl phosphate + Ornithine <-> L-Citrulline + H+ + Phosphate  (cytosol)
   Genes: k141_171112_flag_1_multi_5_0000_len_3804_3 or k141_80749_flag_1_multi_6_0000_len_6354_7

3. Argininosuccinate synthase, EC 6.3.4.5
   L-Aspartate + ATP + L-Citrulline -> AMP + N(omega)-(L-Arginino)succinate + H+ + Diphosphate  (cytosol)
   Genes: k141_138491_flag_1_multi_6_0000_len_7764_1 or k141_198599_flag_1_multi_7_0000_len_16282_1

4. Argininosuccinate lyase, EC 4.3.2.1
   N(omega)-(L-Arginino)succinate <-> L-Arginine + Fumarate  (cytosol)
   Genes: k141_431475_flag_1_multi_6_0000_len_11943_3

5. Arginine decarboxylase, EC 4.1.1.19
   L-Arginine + H+ -> Agmatine + CO2  (cytosol)
   Genes: k141_26186_flag_1_multi_2_0000_len_1714_2

6. Ornithine cyclodeaminase, EC 4.3.1.12
   Ornithine <-> Ammonium + L-Proline  (cytosol)
   Genes: k141_197782_flag_1_multi_5_0000_len_8654_5

7. Proline oxidase  L proline  NAD, EC 1.5.1.2, 1.5.99.8
   NAD+ + L-Proline -> 1-Pyrroline-5-carboxylate + 2 H+ + NADH  (cytosol)
   Genes: k141_392707_flag_1_multi_5_0000_len_12527_5

8. 1-pyrroline-5-carboxylate dehydrogenase, EC 1.2.1.88, 1.5.1.12
   1-Pyrroline-5-carboxylate + 2 H2O + NAD+ -> L-Glutamate + H+ + NADH  (cytosol)
   Genes: k141_368605_flag_1_multi_5_0000_len_7816_6

9. N-acetylglutamate synthase, EC 2.3.1.1
   Acetyl-CoA + L-Glutamate -> N-Acetyl-L-glutamate + CoA + H+  (cytosol)
   Genes: k141_340369_flag_1_multi_7_0000_len_3655_3 or k141_69799_flag_1_multi_6_0000_len_16878_2 or k141_72821_flag_1_multi_6_0000_len_8504_7

10. Acetylglutamate kinase, EC 2.7.2.8
   N-Acetyl-L-glutamate + ATP -> N-Acetyl-L-glutamyl 5-phosphate + ADP  (cytosol)
   Genes: k141_80749_flag_1_multi_6_0000_len_6354_4

11. N-acetyl-g-glutamyl-phosphate reductase, EC 1.2.1.38
   N-Acetyl-L-glutamate 5-semialdehyde + NADP+ + Phosphate <-> N-Acetyl-L-glutamyl 5-phosphate + H+ + NADPH  (cytosol)

12. Acetylornithine transaminase, EC 2.6.1.11
   N2-Acetyl-L-ornithine + 2-Oxoglutarate <-> N-Acetyl-L-glutamate 5-semialdehyde + L-Glutamate  (cytosol)
   Genes: k141_530859_flag_1_multi_6_0000_len_15633_8 or k141_80749_flag_1_multi_6_0000_len_6354_5

13. N-acetylornithine deacetylase
   N-Acetyl-L-glutamate 5-semialdehyde + H2O -> Acetate + L-Glutamate 5-semialdehyde  (cytosol)
   Genes: k141_10551_flag_1_multi_5_0000_len_6335_2

14. L-glutamate 5-semialdehyde dehydratase (spontaneous)
   L-Glutamate 5-semialdehyde -> 1-Pyrroline-5-carboxylate + H2O + H+  (cytosol)
   Genes: none (spontaneous)

15. Pyrroline-5-carboxylate reductase, EC 1.5.1.2
   1-Pyrroline-5-carboxylate + 2 H+ + NADPH -> NADP+ + L-Proline  (cytosol)
   Genes: k141_252898_flag_1_multi_5_0000_len_1592_2

16. Proline dehydrogenase, EC 1.5.-.-, 1.5.99.8
   FAD + L-Proline -> 1-Pyrroline-5-carboxylate + FADH2 + H+  (cytosol)
   Genes: k141_368605_flag_1_multi_5_0000_len_7816_6

17. Pyrroline-5-carboxylate reductase(nadh), EC 1.5.1.2, 1.5.99.8
   1-Pyrroline-5-carboxylate + 2 H+ + NADH -> NAD+ + L-Proline  (cytosol)
   Genes: k141_252898_flag_1_multi_5_0000_len_1592_2

18. Glutamate 5-kinase, EC 2.7.2.11
   ATP + L-Glutamate -> ADP + L-Glutamate 5-phosphate  (cytosol)
   Genes: k141_31360_flag_1_multi_5_0000_len_2941_1

19. Glutamate-5-semialdehyde dehydrogenase, EC 1.2.1.41
   L-Glutamate 5-phosphate + H+ + NADPH -> L-Glutamate 5-semialdehyde + NADP+ + Phosphate  (cytosol)
   Genes: k141_12222_flag_1_multi_6_6490_len_3574_1

20. Aminopeptidase (pro-gly)
   H2O + L-Prolinylglycine -> Glycine + L-Proline  (cytosol)
   Genes: k141_118017_flag_1_multi_6_0000_len_6634_1 or k141_209445_flag_1_multi_7_0000_len_28337_8

21. Carbamoyl-phosphate synthase (glutamine-hydrolysing), EC 6.3.5.5
   2 ATP + L-Glutamine + H2O + Bicarbonate -> 2 ADP + Carbamoyl phosphate + L-Glutamate + 2 H+ + Phosphate  (cytosol)
   Genes: k141_114989_flag_1_multi_6_0000_len_4494_3 or k141_219222_flag_1_multi_4_0000_len_5370_2 or (k141_114989_flag_1_multi_6_0000_len_4494_3 and k141_219222_flag_1_multi_4_0000_len_5370_2)

22. L hydroxyproline reductase  NADP, EC 1.5.1.12, 1.5.1.2
   L 1 Pyrroline 3 hydroxy 5 carboxylate + 2 H+ + NADPH <-> Trans 4 Hydroxy L proline + NADP+  (cytosol)

23. 5-methylthioribose kinase, EC 2.7.1.100
   5-Methylthio-D-ribose + ATP -> 5-Methylthio-5-deoxy-D-ribose 1-phosphate + ADP + H+  (cytosol)

24. 5-methylthioribose-1-phosphate isomerase, EC 5.3.1.23
   5-Methylthio-5-deoxy-D-ribose 1-phosphate <-> 5-Methylthio-5-deoxy-D-ribulose 1-phosphate  (cytosol)
   Genes: k141_93815_flag_1_multi_6_0000_len_9971_7

25. L-1-pyrroline-3-hydroxy-5-carboxylate dehydrogenase, EC 1.2.1.88, 1.5.1.12
   L 1 Pyrroline 3 hydroxy 5 carboxylate + 2 H2O + NAD+ -> L erythro 4 Hydroxyglutamate + H+ + NADH  (cytosol)

26. L erythro 4 Hydroxyglutamate2 oxoglutarate aminotransferase, EC 2.6.1.23
   2-Oxoglutarate + L erythro 4 Hydroxyglutamate -> 4 Hydroxy 2 oxoglutarate + L-Glutamate  (cytosol)
   Genes: k141_197782_flag_1_multi_5_0000_len_8654_6 or k141_392404_flag_1_multi_8_0000_len_14194_6

27. Putrescine Transaminase, EC 2.6.1.29, 2.6.1.82
   2-Oxoglutarate + Putrescine -> 4-Aminobutanal + L-Glutamate  (cytosol)

28. Aminobutyraldehyde dehydrogenase, EC 1.2.1.-, 1.2.1.19, 1.2.1.3
   4-Aminobutanal + H2O + NAD+ -> 4-Aminobutanoate + 2 H+ + NADH  (cytosol)
   Genes: k141_528114_flag_1_multi_7_0000_len_10168_13

29. 4-aminobutyrate transaminase, EC 2.6.1.19
   4-Aminobutanoate + 2-Oxoglutarate -> L-Glutamate + Succinic semialdehyde  (cytosol)
   Genes: k141_405764_flag_1_multi_6_0000_len_7216_4 or k141_414852_flag_1_multi_5_0000_len_2870_2 or k141_530859_flag_1_multi_6_0000_len_15633_8

30. Succinate-semialdehyde dehydrogenase (NAD), EC 1.2.1.16, 1.2.1.24
   H2O + NAD+ + Succinic semialdehyde -> 2 H+ + NADH + Succinate  (cytosol)
   Genes: k141_281192_flag_1_multi_5_0000_len_3877_6

31. Succinate-semialdehyde dehydrogenase (NADP), EC 1.2.1.16, 1.2.1.79
   H2O + NADP+ + Succinic semialdehyde -> 2 H+ + NADPH + Succinate  (cytosol)
   Genes: k141_281192_flag_1_multi_5_0000_len_3877_6

Genes: k141_405764_flag_1_multi_6_0000_len_7216_4, k141_414852_flag_1_multi_5_0000_len_2870_2, k141_530859_flag_1_multi_6_0000_len_15633_8, k141_528114_flag_1_multi_7_0000_len_10168_13, k141_80749_flag_1_multi_6_0000_len_6354_4, k141_340369_flag_1_multi_7_0000_len_3655_3, k141_69799_flag_1_multi_6_0000_len_16878_2, k141_72821_flag_1_multi_6_0000_len_8504_7, k141_10551_flag_1_multi_5_0000_len_6335_2, k141_80749_flag_1_multi_6_0000_len_6354_5, k141_118017_flag_1_multi_6_0000_len_6634_1, k141_209445_flag_1_multi_7_0000_len_28337_8, k141_26186_flag_1_multi_2_0000_len_1714_2, k141_431475_flag_1_multi_6_0000_len_11943_3, k141_138491_flag_1_multi_6_0000_len_7764_1, k141_198599_flag_1_multi_7_0000_len_16282_1, k141_114989_flag_1_multi_6_0000_len_4494_3, k141_219222_flag_1_multi_4_0000_len_5370_2, k141_197782_flag_1_multi_5_0000_len_8654_6, k141_392404_flag_1_multi_8_0000_len_14194_6, k141_12222_flag_1_multi_6_6490_len_3574_1, k141_31360_flag_1_multi_5_0000_len_2941_1, k141_93815_flag_1_multi_6_0000_len_9971_7, k141_171112_flag_1_multi_5_0000_len_3804_3, k141_80749_flag_1_multi_6_0000_len_6354_7, k141_197782_flag_1_multi_5_0000_len_8654_5, k141_368605_flag_1_multi_5_0000_len_7816_6, k141_252898_flag_1_multi_5_0000_len_1592_2, k141_392707_flag_1_multi_5_0000_len_12527_5, k141_281192_flag_1_multi_5_0000_len_3877_6